Pyrimidine metabolism in Shigella sonnei 53G
Subsystem of Path2Models BMID000000140476, a genome-scale metabolic model of Shigella sonnei 53G. It holds 83 reactions and 65 genes.
The model assigns no subsystems; reactions are grouped by the KEGG pathway of their KEGG reaction, so a group may be only a fragment of its pathway. Arrows are two-way because the pipeline did not curate directions.

- UDP + ADP <-> ATP + UMP(2-) in the intracellular. ATP:UMP phosphotransferase (EC 2.7.4.14, 2.7.4.22, 2.7.4.25, 2.7.4.4), encoded by SSON53_00980 or SSON53_04915.
- uracil + 5-phosphoribosyl diphosphate <-> diphosphate(3-) + UMP(2-) in the intracellular. UMP:diphosphate phospho-alpha-D-ribosyltransferase (EC 2.4.2.9), encoded by SSON53_15010.
- orotate + 5-phosphoribosyl diphosphate <-> diphosphate(3-) + orotidine 5'-phosphate(3-) in the intracellular. Orotidine-5'-phosphate:diphosphate phospho-alpha-D-ribosyl-transferase (EC 2.4.2.10), encoded by SSON53_21755.
- H(+) + orotidine 5'-phosphate(3-) <-> CO(2) + UMP(2-) in the intracellular. orotidine-5'-phosphate carboxy-lyase (UMP-forming) (EC 4.1.1.23), encoded by SSON53_10980.
- H(+) + ADP + UMP(2-) <-> uridine + ATP in the intracellular. ATP:uridine 5'-phosphotransferase (EC 2.7.1.48), encoded by SSON53_12445.
- 2 H(+) + UDP + UMP(2-) <-> UTP (3-) + uridine in the intracellular. UTP:uridine 5'-phosphotransferase (EC 2.7.1.48), encoded by SSON53_12445.
- H(+) + uridine + GTP <-> H(+) + GDP(2-) + UMP(2-) in the intracellular. GTP:uridine 5'-phosphotransferase (EC 2.7.1.48), encoded by SSON53_12445.
- H(+) + cytidine + GTP <-> H(+) + GDP(2-) + CMP in the intracellular. GTP:cytidine 5'-phosphotransferase (EC 2.7.1.-, 2.7.1.48), encoded by SSON53_12445.
- 2 H(+) + UMP(2-) + IDP <-> uridine + ITP(3-) in the intracellular. ITP:uridine 5'-phosphotransferase (EC 2.7.1.48), encoded by SSON53_12445.
- 2 H(+) + CMP + IDP <-> cytidine + ITP(3-) in the intracellular. ITP:cytidine 5'-phosphotransferase (EC 2.7.1.48), encoded by SSON53_12445.
- H(+) + CMP + ADP <-> ATP + cytidine in the intracellular. ATP:cytidine 5'-phosphotransferase (EC 2.7.1.-, 2.7.1.48, 2.7.1.76), encoded by SSON53_12445.
- 2 H(+) + UDP + CMP <-> UTP (3-) + cytidine in the intracellular. UTP:cytidine 5'-phosphotransferase (EC 2.7.1.48), encoded by SSON53_12445.
- H(+) + CMP + dADP <-> dATP + cytidine in the intracellular. dATP:cytidine 5'-phosphotransferase (EC 2.7.1.48), encoded by SSON53_12445.
- 2 H(+) + CMP + dGDP <-> cytidine + dGTP(3-) in the intracellular. dGTP:cytidine 5'-phosphotransferase (EC 2.7.1.48), encoded by SSON53_12445.
- 2 H(+) + dTDP + CMP <-> cytidine + dTTP(3-) in the intracellular. dTTP:cytidine 5'-phosphotransferase (EC 2.7.1.48), encoded by SSON53_12445.
- 2 H(+) + CMP + dCDP <-> cytidine + dCTP(3-) in the intracellular. dCTP:cytidine 5'-phosphotransferase (EC 2.7.1.48), encoded by SSON53_12445.
- 2 H(+) + CMP + dUDP <-> cytidine + dUTP(3-) in the intracellular. dUTP:cytidine 5'-phosphotransferase (EC 2.7.1.48), encoded by SSON53_12445.
- H2O + CMP <-> cytidine + phosphate in the intracellular. Cytidine-5'-monophosphate phosphohydrolase (EC 3.1.3.1, 3.1.3.2, 3.1.3.5), encoded by SSON53_02510 or SSON53_13725 or SSON53_16975 or SSON53_26155 or SSON53_27363.
- H(+) + H2O + cytidine <-> NH4(+) + uridine in the intracellular. Cytidine aminohydrolase (EC 3.5.4.5), encoded by SSON53_12885.
- H(+) + H2O + CTP(3-) <-> UTP (3-) + NH4(+) in the intracellular. CTP aminohydrolase (EC 3.5.4.13), encoded by SSON53_12440.
- 2 H(+) + CTP(3-) + ADP + phosphate <-> UTP (3-) + NH4(+) + ATP in the intracellular. UTP:ammonia ligase (ADP-forming) (EC 6.3.4.2), encoded by SSON53_17220.
- H(+) + H2O + dCTP(3-) <-> NH4(+) + dUTP(3-) in the intracellular. dCTP aminohydrolase (EC 3.5.4.13, 3.5.4.14), encoded by SSON53_12440.
- 2 H(+) + dUDP + UMP(2-) <-> uridine + dUTP(3-) in the intracellular. dUTP:uridine 5'-phosphotransferase (EC 2.7.1.48), encoded by SSON53_12445.
- thioredoxin disulfide + H2O + dUTP(3-) <-> UTP (3-) + thioredoxin in the intracellular. 2'-Deoxyuridine 5'-triphosphate:oxydized-thioredoxin 2'-oxidoreductase (EC 1.17.4.2), encoded by SSON53_25505.
- thioredoxin + UDP <-> thioredoxin disulfide + H2O + dUDP in the intracellular. 2'-Deoxyuridine 5'-diphosphate:oxidized-thioredoxin 2'-oxidoreductase (EC 1.17.4.1), encoded by SSON53_13420 or SSON53_13425 or SSON53_16590 or SSON53_16595.
- H(+) + ATP + dUDP <-> dUTP(3-) + ADP in the intracellular. ATP:dUDP phosphotransferase (EC 2.7.4.6), encoded by SSON53_15115.
- H2O + dUTP(3-) <-> H(+) + diphosphate(3-) + dUMP in the intracellular. dUTP nucleotidohydrolase (EC 3.6.1.19, 3.6.1.23), encoded by SSON53_21765 or SSON53_18085.
- dUDP + ADP <-> dUMP + ATP in the intracellular. ATP:dUMP phosphotransferase (EC 2.7.4.14, 2.7.4.22, 2.7.4.25, 2.7.4.4, 2.7.4.9, 2.7.4.-), encoded by SSON53_06000.
- H(+) + dUMP + ADP <-> ATP + 2'-deoxyuridine in the intracellular. ATP:deoxyuridine 5'-phosphotransferase (EC 2.7.1.21, 2.7.1.76), encoded by SSON53_11525.
- H(+) + H2O + 2'-deoxycytidine <-> NH4(+) + 2'-deoxyuridine in the intracellular. Deoxycytidine aminohydrolase (EC 3.5.4.14, 3.5.4.5), encoded by SSON53_12885.
- 2'-deoxyuridine + phosphate <-> uracil + 2-deoxy-alpha-D-ribose 1-phosphate(2-) in the intracellular. deoxyuridine:orthophosphate 2-deoxy-D-ribosyltransferase (EC 2.4.2.1, 2.4.2.2, 2.4.2.23, 2.4.2.4), encoded by SSON53_26210 or SSON53_26200.
- thymidine + phosphate <-> thymine + 2-deoxy-alpha-D-ribose 1-phosphate(2-) in the intracellular. thymidine:phosphate deoxy-alpha-D-ribosyltransferase (EC 2.4.2.2, 2.4.2.4), encoded by SSON53_26200.
- uridine + phosphate <-> uracil + alpha-D-ribose 1-phosphate(2-) in the intracellular. Uridine:phosphate alpha-D-ribosyltransferase (EC 2.4.2.2, 2.4.2.3), encoded by SSON53_23025.
- cytidine + phosphate <-> alpha-D-ribose 1-phosphate(2-) + cytosine in the intracellular. Cytidine:orthophosphate alpha-D-ribosyltransferase (EC 2.4.2.2), encoded by SSON53_12985.
- H2O + cytidine <-> beta-D-ribose + cytosine in the intracellular. Cytidine ribohydrolase (EC 3.2.2.1, 3.2.2.3, 3.2.2.8), encoded by SSON53_12985.
- H(+) + (Z)-3-ureidoacrylate peracid + flavin mononucleotide <-> uracil + FMNH2 + dioxygen in the intracellular. uracil,FMNH2:oxygen oxidoreductase (uracil hydroxylating, ring-opening) (EC 1.14.99.46), encoded by SSON53_05500 or SSON53_05540 or SSON53_05555.
- H2O + pseudouridine 5'-phosphate(2-) <-> uracil + D-ribose 5-phosphate in the intracellular. uracil hydro-lyase (adding D-ribose 5-phosphate;pseudouridine-5'-phosphate-forming) (EC 3.2.-.-, 4.2.1.70), encoded by SSON53_13000.
- H(+) + H2O + (Z)-3-aminoacrylate <-> NH4(+) + 3-oxopropanoate in the intracellular. R09983 (EC 3.5.1.-), encoded by SSON53_05510.
- H(+) + 3-oxopropanoate + NADPH <-> NADP(+) + 3-hydroxypropanoate in the intracellular. 3-hydroxypropionate:NADP+ oxidoreductase (EC 1.1.1.-, 1.1.1.298), encoded by SSON53_09210 or SSON53_05505.
- H(+) + thioredoxin disulfide + NADPH <-> thioredoxin + NADP(+) in the intracellular. NADPH:oxidized-thioredoxin oxidoreductase (EC 1.6.4.5, 1.8.1.9), encoded by SSON53_04785.
- thioredoxin + CTP(3-) <-> thioredoxin disulfide + H2O + dCTP(3-) in the intracellular. 2'-Deoxyuridine 5'-triphosphate:oxydized-thioredoxin 2'-oxidoreductase (EC 1.17.4.2), encoded by SSON53_25505.
- 2 H(+) + dCDP + UMP(2-) <-> uridine + dCTP(3-) in the intracellular. dCTP:uridine 5'-phosphotransferase (EC 2.7.1.48), encoded by SSON53_12445.
- H(+) + ATP + dCDP <-> dCTP(3-) + ADP in the intracellular. ATP:dCDP phosphotransferase (EC 2.7.4.6), encoded by SSON53_15115.
- diphosphate(3-) + DNA <-> dCTP(3-) + DNA in the intracellular. Deoxycytidine triphosphate:DNA deoxynucleotidyltransferase (DNA-directed) (EC 2.7.7.7), encoded by SSON53_01045 or SSON53_01180 or SSON53_02450 or SSON53_03210 or SSON53_06005 or SSON53_07040 or SSON53_21220 or SSON53_23185 or SSON53_25650 or SSON53_26145.
- diphosphate(3-) + DNA <-> dTTP(3-) + DNA in the intracellular. deoxythymidine triphosphate:DNA deoxynucleotidyltransferase (DNA-directed) (EC 2.7.7.7), encoded by SSON53_01045 or SSON53_01180 or SSON53_02450 or SSON53_03210 or SSON53_06005 or SSON53_07040 or SSON53_21220 or SSON53_23185 or SSON53_25650 or SSON53_26145.
- 2 H(+) + dTDP + UMP(2-) <-> uridine + dTTP(3-) in the intracellular. dTTP:uridine 5'-phosphotransferase (EC 2.7.1.48), encoded by SSON53_12445.
- H(+) + dTDP + ATP <-> dTTP(3-) + ADP in the intracellular. ATP:dTDP phosphotransferase (EC 2.7.4.6), encoded by SSON53_15115.
- H(+) + dADP + UMP(2-) <-> dATP + uridine in the intracellular. dATP:uridine 5'-phosphotransferase (EC 2.7.1.48), encoded by SSON53_12445.
- 2 H(+) + dGDP + UMP(2-) <-> uridine + dGTP(3-) in the intracellular. dGTP:uridine 5'-phosphotransferase (EC 2.7.1.48), encoded by SSON53_12445.
- H2O + UMP(2-) <-> uridine + phosphate in the intracellular. Uridine 5'-monophosphate phosphohydrolase (EC 3.1.3.1, 3.1.3.2, 3.1.3.25, 3.1.3.31, 3.1.3.5, 3.1.4.16), encoded by SSON53_02510 or SSON53_13725 or SSON53_16975 or SSON53_26155 or SSON53_27363.
- thioredoxin + CDP <-> thioredoxin disulfide + H2O + dCDP in the intracellular. 2'-Deoxycytidine diphosphate:oxidized-thioredoxin 2'-oxidoreductase (EC 1.17.4.1), encoded by SSON53_13420 or SSON53_13425 or SSON53_16590 or SSON53_16595.
- dCDP + ADP <-> dCMP(2-) + ATP in the intracellular. ATP:dCMP phosphotransferase (EC 2.7.4.14, 2.7.4.25, 2.7.4.-), encoded by SSON53_04915.
- H2O + dCMP(2-) <-> 2'-deoxycytidine + phosphate in the intracellular. 2'-Deoxycytidine 5'-monophosphate phosphohydrolase (EC 3.1.3.-, 3.1.3.5), encoded by SSON53_02510 or SSON53_13725 or SSON53_16975 or SSON53_26155 or SSON53_27363.
- H2O + dCDP <-> H(+) + dCMP(2-) + phosphate in the intracellular. dCDP nucleotidohydrolase (EC 3.6.1.12, 3.6.1.15, 3.6.1.19, 3.6.1.6, 3.6.1.9), encoded by SSON53_04915.
- (6R)-5,10-methylenetetrahydrofolate + dUMP <-> dTMP + dihydrofolate(2-) in the intracellular. 5,10-Methylenetetrahydrofolate:dUMP C-methyltransferase (EC 2.1.1.45), encoded by SSON53_17445.
- dTDP + ADP <-> dTMP + ATP in the intracellular. ATP:dTMP phosphotransferase (EC 2.7.4.12, 2.7.4.9), encoded by SSON53_06000.
- H2O + dTMP <-> thymidine + phosphate in the intracellular. Thymidylate 5'-phosphohydrolase (EC 3.1.3.35, 3.1.3.5), encoded by SSON53_02510 or SSON53_13725 or SSON53_16975 or SSON53_26155 or SSON53_27363.
- H(+) + dTMP + ADP <-> ATP + thymidine in the intracellular. ATP:thymidine 5'-phosphotransferase (EC 2.7.1.21), encoded by SSON53_11525.
- diphosphate(3-) + A 3'-phosphopolynucleotide <-> UTP (3-) + A 3'-phosphopolynucleotide in the intracellular. UTP:RNA uridylyltransferase (EC 2.7.7.48, 2.7.7.52, 2.7.7.6), encoded by SSON53_19870 or SSON53_21720 or SSON53_24055 or SSON53_24060.
- UDP + A 3'-phosphopolynucleotide <-> A 3'-phosphopolynucleotide + phosphate in the intracellular. polyribonucleotide:phosphate uridylyltransferase (EC 2.7.7.8), encoded by SSON53_19235.
- A 3'-phosphopolynucleotide + CTP(3-) <-> diphosphate(3-) + A 3'-phosphopolynucleotide in the intracellular. CTP:RNA cytidylyltransferase (DNA-directed) (EC 2.7.7.48, 2.7.7.6), encoded by SSON53_19870 or SSON53_21720 or SSON53_24055 or SSON53_24060.
- CDP + A 3'-phosphopolynucleotide <-> A 3'-phosphopolynucleotide + phosphate in the intracellular. polyribonucleotide:phosphate cytidylyltransferase (EC 2.7.7.8), encoded by SSON53_19235.
- H(+) + diphosphate(3-) + UMP(2-) <-> UTP (3-) + H2O in the intracellular. Uridine triphosphate pyrophosphohydrolase (EC 3.1.3.31, 3.1.4.1, 3.6.1.19, 3.6.1.23, 3.6.1.8, 3.6.1.9), encoded by SSON53_17225 or SSON53_18085.
- H(+) + UDP + ATP <-> UTP (3-) + ADP in the intracellular. ATP:UDP phosphotransferase (EC 2.7.4.6), encoded by SSON53_15115.
- 2 H(+) + CTP(3-) + ADP + L-glutamate + phosphate <-> UTP (3-) + H2O + ATP + L-glutamine zwitterion in the intracellular. UTP:L-glutamine amido-ligase (ADP-forming) (EC 6.3.4.2), encoded by SSON53_17220.
- H2O + 2 ATP + L-glutamine zwitterion + bicarbonate <-> 2 H(+) + carbamoyl phosphate(2-) + 2 ADP + L-glutamate + phosphate in the intracellular. hydrogen-carbonate:L-glutamine amido-ligase (ADP-forming, carbamate-phosphorylating) (EC 6.3.5.5), encoded by SSON53_00195 or SSON53_00200.
- H(+) + N-carbamoyl-L-aspartate(2-) + phosphate <-> carbamoyl phosphate(2-) + L-aspartate(1-) in the intracellular. carbamoyl-phosphate:L-aspartate carbamoyltransferase (EC 2.1.3.2), encoded by SSON53_25535 or SSON53_25540.
- H2O + CTP(3-) <-> H(+) + diphosphate(3-) + CMP in the intracellular. CTP diphosphohydrolase (diphosphate-forming) (EC 3.6.1.-, 3.6.1.19, 3.6.1.8), encoded by SSON53_17225.
- H2O + UDP-D-glucose(2-) <-> 2 H(+) + UMP(2-) + alpha-D-glucose 1-phosphate(2-) in the intracellular. UDP-glucose glucophosphohydrolase (EC 3.6.1.45, 3.6.1.8, 3.6.1.9), encoded by SSON53_17225.
- orotate + succinate(2-) <-> (S)-dihydroorotate + fumarate(2-) in the intracellular. (S)-dihydroorotate:fumarate oxidoreductase (EC 1.3.98.1), encoded by SSON53_05145.
- H2O + (S)-dihydroorotate <-> H(+) + N-carbamoyl-L-aspartate(2-) in the intracellular. (S)-dihydroorotate amidohydrolase (EC 3.5.2.3), encoded by SSON53_05810.
- orotate + a quinol <-> a quinone + (S)-dihydroorotate in the intracellular. (S)-dihydroorotate:quinone oxidoreductase (EC 1.3.5.2), encoded by SSON53_05145.
- H(+) + NADH(2-) + orotate <-> (S)-dihydroorotate + NAD(+) in the intracellular. (S)-dihydroorotate:NAD+ oxidoreductase (EC 1.3.1.14, 1.3.3.2, 1.3.99.11), encoded by SSON53_05145.
- H2O + 5,6-dihydrouracil <-> H(+) + N-carbamoyl-beta-alaninate in the intracellular. 5,6-Dihydrouracil amidohydrolase (EC 3.5.2.2), encoded by SSON53_17665.
- H(+) + CDP + ATP <-> CTP(3-) + ADP in the intracellular. ATP:CDP phosphotransferase (EC 2.7.4.3, 2.7.4.6), encoded by SSON53_15115.
- CDP + ADP <-> ATP + CMP in the intracellular. ATP:CMP phosphotransferase (EC 2.7.4.14, 2.7.4.25, 2.7.4.3), encoded by SSON53_04915.
- H2O + 5,6-dihydrothymine <-> H(+) + 3-ureido-isobutyrate in the intracellular. 5,6-Dihydrothymine amidohydrolase (EC 3.5.2.2), encoded by SSON53_17665.
- H(+) + pseudouridine 5'-phosphate(2-) + ADP <-> ATP + pseudouridine in the intracellular. ATP:pseudouridine 5'-phosphotransferase (EC 2.7.1.83), encoded by SSON53_12975 or SSON53_13005.
- H2O + 2',3'-cyclic UMP <-> H(+) + 3'-UMP in the intracellular. 2',3'-Cyclic UMP 3'-nucleotidohydrolase (EC 3.1.4.16), encoded by SSON53_25395.
- H2O + 2',3'-cyclic CMP <-> H(+) + 3'-CMP in the intracellular. 2',3'-Cyclic CMP 3'-nucleotidohydrolase (EC 3.1.4.16), encoded by SSON53_25395.
- H2O + (Z)-3-ureidoacrylate peracid <-> H(+) + (Z)-3-aminoperacrylic acid + carbamate in the intracellular. (Z)-3-ureidoacrylate-peracid amidohydrolase (EC 3.5.1.-, 3.5.1.110), encoded by SSON53_05535.
- (Z)-3-aminoperacrylic acid <-> (Z)-3-aminoacrylate in the intracellular. R09982, encoded by SSON53_05515.
- H2O + (Z)-3-ureidoacrylate <-> H(+) + (Z)-3-aminoacrylate + carbamate in the intracellular. Ureidoacrylate amidohydrolase (EC 3.5.1.110), encoded by SSON53_05535.